Path2Models BMID000000142550: beta-Alanine metabolism
Organism: Lactobacillus rhamnosus ATCC 8530
2 reactions and 1 gene.
The model assigns no subsystems; reactions are grouped by the KEGG pathway of their KEGG reaction, so a group may be only a fragment of its pathway. Arrows are two-way because the pipeline did not curate directions.

- CoA + 3-oxopropanoate + NAD(+) ⇌ NADH(2-) + CO(2) + acetyl-CoA(4-) in the intracellular. 3-Oxopropanoate:NAD+ oxidoreductase (decarboxylating, CoA-acetylating) (EC 1.2.1.-, 1.2.1.18, 1.2.1.27), encoded by LRHK_264.
- CO(2) + acetyl-CoA(4-) + NADPH ⇌ CoA + 3-oxopropanoate + NADP(+) in the intracellular. 3-Oxopropanoate:NADP+ oxidoreductase (decarboxylating, CoA-acetylating) (EC 1.2.1.-, 1.2.1.18), encoded by LRHK_264.